Thiamine metabolism in Lactobacillus helveticus
Subsystem of Lactobacillus helveticus strain Lh 12 (Tjmoutinho/Lactobacillus), a genome-scale metabolic model of Lactobacillus helveticus. It holds 6 reactions and 7 genes.
The model file names no subsystems; reactions are grouped by the subsystem or pathway that their identifiers have in BiGG, VMH, KEGG or MetaCyc, so a group may be only a fragment of its pathway.

reaction | equation | compartment | EC | gene rule | PMID
ATP:thiamine diphosphotransferase | ATP + Thiamin ⇌ AMP + TPP + H+ | cytosol | 2.7.6.2 | 1587__SBML_DOT!SBML_DOT__peg_._2295 | -
ATP:thiamin-phosphate phosphotransferase | ATP + H+ + Thiamine phosphate ⇌ ADP + TPP | cytosol | 2.7.4.16 | 1587__SBML_DOT!SBML_DOT__peg_._1338 | -
Thiamin hydrolase | H2O + Thiamin → H+ + Toxopyrimidine + 4-Methyl-5--2-hydroxyethyl-thiazole | cytosol | 3.5.99.2 | 1587__SBML_DOT!SBML_DOT__peg_._1201 | -
ATP:4-amino-5-hydroxymethyl-2-methylpyrimidine 5-phosphotransferase | ATP + Toxopyrimidine ⇌ ADP + H+ + 4-Amino-5-phosphomethyl-2-methylpyrimidine | cytosol | 2.7.1.49 | 1587__SBML_DOT!SBML_DOT__peg_._736 | -
ATP:4-amino-2-methyl-5-phosphomethylpyrimidine phosphotransferase | ATP + H+ + 4-Amino-5-phosphomethyl-2-methylpyrimidine ⇌ ADP + 4-Amino-2-methyl-5-diphosphomethylpyrimidine | cytosol | 2.7.4.7 | 1587__SBML_DOT!SBML_DOT__peg_._736 | -
1-Deoxy-D-xylulose-5-phosphate pyruvate-lyase (carboxylating) | Pyruvate + H+ + Glyceraldehyde3-phosphate → CO2 + 1-deoxy-D-xylulose5-phosphate | cytosol | 2.2.1.7 | 1587__SBML_DOT!SBML_DOT__peg_._1586 or 1587__SBML_DOT!SBML_DOT__peg_._1587 or 1587__SBML_DOT!SBML_DOT__peg_._1588 | -